A KEGG organism pathway
Organism: Serratia sp. FGI94 (Prokaryotes > Bacteria > Enterobacteria > Serratia)
Projected from a reference pathway through KEGG orthologs, so not all of it need apply to this organism.

Reactions
Daidzin => Daidzein. Daidzin + H2O <=> Daidzein + beta-D-Glucose (R13051, EC 3.2.1.21). Catalysed by beta-glucosidase: D781_1291.
Genistin => Genistein. Genistin + H2O <=> Genistein + beta-D-Glucose (R13052, EC 3.2.1.21). Catalysed by beta-glucosidase: D781_1291.
Isoquercitrin => Quercetin. Isoquercitrin + H2O <=> Quercetin + beta-D-Glucose (R13065, EC 3.2.1.21). Catalysed by beta-glucosidase: D781_1291.
Naringenin 7-O-beta-D-glucoside => Naringenin. Naringenin 7-O-beta-D-glucoside + H2O <=> Naringenin + beta-D-Glucose (R13081, EC 3.2.1.21). Catalysed by beta-glucosidase: D781_1291.

The pathway described above: Degradation of flavonoids - Serratia sp. FGI94
KEGG pathway smaf00946
Class: Metabolism > Biosynthesis of other secondary metabolites
